AGORA2 Escherichia coli PA11: Tryptophan metabolism
Organism: Escherichia coli PA11
11 reactions and 12 genes.

- 2 Acetyl-CoA ⇌ Acetoacetyl-CoA + CoA in the cytosol. Acetyl Coenzyme A C-Acetyltransferase (EC 2.3.1.9), encoded by (BB94_RS10110 or BB94_RS02575) or (BB94_RS02575 or BB94_RS07635 or BB94_RS10110).
- chorismate + L-glutamine → anthranilate + L-glutamate + H+ + Pyruvate in the cytosol. anthranilate synthase (EC 4.1.3.27), encoded by 1051349.3.1754_2_5.peg or 1051349.3.1755_1.peg.
- anthranilate + 5-Phospho-alpha-D-ribose 1-diphosphate → Diphosphate + N-(5-Phospho-D-ribosyl)anthranilate in the cytosol. anthranilate phosphoribosyltransferase (EC 2.4.2.18), encoded by 1051349.3.1754_2_5.peg.
- N-(5-Phospho-D-ribosyl)anthranilate ⇌ 1-(2-Carboxyphenylamino)-1-deoxy-D-ribulose 5-phosphate in the cytosol. phosphoribosylanthranilate isomerase (EC 5.3.1.24), encoded by 1051349.3.1753_9_6.peg.
- 1-(2-Carboxyphenylamino)-1-deoxy-D-ribulose 5-phosphate + H+ → C-(3-Indolyl)-glycerol 3-phosphate + CO2 + H2O in the cytosol. indole-3-glycerol-phosphate synthase (EC 4.1.1.48), encoded by 1051349.3.1753_9_6.peg.
- C-(3-Indolyl)-glycerol 3-phosphate + L-serine → Glyceraldehyde 3-phosphate + H2O + L-tryptophan in the cytosol. tryptophan synthase (indoleglycerol phosphate) (EC 4.2.1.20), encoded by 1051349.3.1751_10.peg or 1051349.3.1752_11.peg.
- C-(3-Indolyl)-glycerol 3-phosphate ⇌ Glyceraldehyde 3-phosphate + Indole in the cytosol. (1S,2R)-1-C-(indol-3-yl)glycerol 3-phosphate (EC 4.2.1.20), encoded by BB94_RS15630 and BB94_RS15625.
- Indole + L-serine → H2O + L-tryptophan in the cytosol. tryptophan synthase (indole) (EC 4.2.1.122, 4.2.1.20), encoded by BB94_RS15625 and BB94_RS15630.
- O2 + L-tryptophan → CO2 + H2O + Indole-3-acetamide in the cytosol. Tryptophan 2-monooxygenase (EC 1.13.12.3), no gene assigned.
- H2O + L-tryptophan → Indole + Ammonium + Pyruvate in the cytosol. Tryptophanase (L-tryptophan) irreversible, no gene assigned.
- chorismate + Ammonium → anthranilate + H2O + H+ + Pyruvate in the cytosol. anthranilate synthase 2 (EC 4.1.3.27), encoded by BB94_RS15610 and BB94_RS15615.